One subsystem of Path2Models BMID000000140736, a genome-scale metabolic model of Sphingobium chlorophenolicum L-1: 7 reactions and 17 genes.
The model assigns no subsystems; reactions are grouped by the KEGG pathway of their KEGG reaction, so a group may be only a fragment of its pathway. Arrows are two-way because the pipeline did not curate directions.

reaction | equation | compartment | EC | gene rule | PMID
L-Alanine:NAD+ oxidoreductase (deaminating) | H2O + L-alanine zwitterion + NAD(+) <=> H(+) + NADH(2-) + NH4(+) + pyruvate | intracellular | 1.4.1.1 | Sphch_2556 or MetaCyc_GJJA_2607_MONOMER | -
L-glutamate:NAD+ oxidoreductase (deaminating) | H2O + NAD(+) + L-glutamate <=> H(+) + NADH(2-) + NH4(+) + 2-oxoglutarate | intracellular | 1.4.1.2, 1.4.1.3, 1.4.1.4 | Sphch_3112 or Sphch_3518 or Sphch_1556 or Sphch_1900 or Sphch_1902 or MetaCyc_GJJA_3168_MONOMER | -
Taurine, 2-oxoglutarate:O2 oxidoreductase (sulfite-forming) | CO(2) + ammonioacetaldehyde + succinate(2-) + HSO(3)(-) <=> 2-oxoglutarate + taurine + dioxygen | intracellular | 1.14.11.17 | Sphch_3564 or Sphch_3611 or Sphch_3735 or MetaCyc_GJJA_3797_MONOMER | -
L-Cysteine:oxygen oxidoreductase | H(+) + 3-sulfino-L-alanine <=> dioxygen + L-cysteine zwitterion | intracellular | 1.13.11.20 | MetaCyc_GJJA_3607_MONOMER | -
(5-L-glutamyl)-peptide:taurine 5-glutamyltransferase | taurine + (5-L-Glutamyl)-peptide <=> a peptide + 5-Glutamyl-taurine | intracellular | 2.3.2.2 | Sphch_2035 or Sphch_3970 | -
acetyl-CoA:phosphate acetyltransferase | CoA + acetyl phosphate(2-) <=> acetyl-CoA(4-) + phosphate | intracellular | 2.3.1.8 | MetaCyc_GJJA_649_MONOMER | -
ATP:acetate phosphotransferase | acetyl phosphate(2-) + ADP <=> acetate + ATP | intracellular | 2.7.2.1, 2.7.2.15 | MetaCyc_GJJA_1340_MONOMER | -

Subsystem: Taurine and hypotaurine metabolism